A KEGG organism pathway
Organism: Bacillus thuringiensis serovar thuringiensis IS5056 (Prokaryotes > Bacteria > Bacilli > Bacillus)
Genes are placed on KEGG's reference pathway by orthology. The organism may not use every step.
Only part of this genome's gene assignments is listed here.

## Reactions
- Formamide => Ammonia. Formamide + H2O <=> Formate + Ammonia (R00524, EC 3.5.1.49). Catalysed by formamidase: H175_ch4005.
- Glycine <=> L-Serine. 5,10-Methylenetetrahydrofolate + Glycine + H2O <=> Tetrahydrofolate + L-Serine (R00945, EC 2.1.2.1). Catalysed by glycine hydroxymethyltransferase: H175_ch5445.

The pathway described above: Cyanoamino acid metabolism - Bacillus thuringiensis serovar thuringiensis IS5056
KEGG pathway btht00460
Class: Metabolism > Metabolism of other amino acids
